Pathway: Nicotinate and nicotinamide metabolism - Mycoplasmoides pneumoniae M129
KEGG pathway mpn00760
Organism: Mycoplasmoides pneumoniae M129 (Prokaryotes > Bacteria > Mycoplasmatota > Mycoplasmoides)
Derived from the reference map by orthology, which does not show that the pathway is active here.
Class: Metabolism > Metabolism of cofactors and vitamins

[Reactions]
  Nicotinate D-ribonucleotide <=> Deamino-NAD+. ATP + Nicotinate D-ribonucleotide <=> Diphosphate + Deamino-NAD+ (R03005, EC 2.7.7.18). Catalysed by nicotinate-nucleotide adenylyltransferase: MPN_336.
  Deamino-NAD+ => NAD+. ATP + Deamino-NAD+ + Ammonia <=> AMP + Diphosphate + NAD+ (R00189, EC 6.3.1.5). Catalysed by NAD+ synthase: outB (MPN_562).
  Nicotinate D-ribonucleoside <=> Nicotinate. Nicotinate D-ribonucleoside + Orthophosphate <=> Nicotinate + alpha-D-Ribose 1-phosphate + H+ (R02295, EC 2.4.2.1). Catalysed by purine-nucleoside phosphorylase: deoD (MPN_062).
  Nicotinamide D-ribonucleotide <=> NAD+. ATP + Nicotinamide D-ribonucleotide <=> Diphosphate + NAD+ (R00137, EC 2.7.7.18). Catalysed by nicotinate-nucleotide adenylyltransferase: MPN_336.
  NAD+ => NADP+. ATP + NAD+ <=> ADP + NADP+ (R00104, EC 2.7.1.23). Catalysed by NAD+ kinase: MPN_267.
  Nicotinamide D-ribonucleotide <=> Nicotinamide. Nicotinamide D-ribonucleotide + Diphosphate <=> Nicotinamide + 5-Phospho-alpha-D-ribose 1-diphosphate (R01271, EC 2.4.2.12). Catalysed by nicotinamide phosphoribosyltransferase: MPN_047.
  Nicotinamide D-ribonucleotide => Nicotinate D-ribonucleotide. Nicotinamide D-ribonucleotide + H2O <=> Nicotinate D-ribonucleotide + Ammonia (R02322, EC 3.5.1.42). Catalysed by nicotinamide-nucleotide amidase: MPN_254.
  Nicotinamide-beta-riboside <=> Nicotinamide. Nicotinamide-beta-riboside + Orthophosphate <=> Nicotinamide + alpha-D-Ribose 1-phosphate (R02294, EC 2.4.2.1). Catalysed by purine-nucleoside phosphorylase: deoD.
